One subsystem of Path2Models BMID000000142293, a genome-scale metabolic model of Streptococcus pneumoniae gamPNI0373: 3 reactions and 3 genes.
The model assigns no subsystems; reactions are grouped by the KEGG pathway of their KEGG reaction, so a group may be only a fragment of its pathway. Arrows are two-way because the pipeline did not curate directions.

- (6R)-5,10-methylenetetrahydrofolate + H2O + glycine ⇌ L-serine + (6S)-5,6,7,8-tetrahydrofolate in the intracellular. 5,10-Methylenetetrahydrofolate:glycine hydroxymethyltransferase (EC 2.1.2.1), encoded by HMPREF1038_01162.
- H(+) + diphosphate(3-) + AMP + L-asparagine zwitterion ⇌ NH4(+) + ATP + L-aspartate(1-) in the intracellular. L-aspartate:ammonia ligase (AMP-forming) (EC 6.3.1.1, 6.3.5.4), encoded by HMPREF1038_01953 or HMPREF1038_01983.
- NH4(+) + L-aspartate(1-) ⇌ L-asparagine zwitterion + H2O in the intracellular. L-Asparagine amidohydrolase (EC 3.5.1.1, 3.5.1.38, 3.5.5.4), encoded by HMPREF1038_01983 or HMPREF1038_01953.

Genes: HMPREF1038_01953, HMPREF1038_01983, HMPREF1038_01162

Subsystem: Cyanoamino acid metabolism